One subsystem of 1950508.0 (lanl/friendlyNets), a genome-scale metabolic model of Bacteroidales bacterium UBA3742: 5 reactions and 5 genes.
The model file names no subsystems; reactions are grouped by the subsystem or pathway that their identifiers have in BiGG, VMH, KEGG or MetaCyc, so a group may be only a fragment of its pathway.

1. 2-methyl-4-amino-5-hydroxymethylpyrimidine-diphosphate:4-methyl-5-(2-phosphoethyl)-thiazole 2-methyl-4-aminopyridine-5-methenyltransferase, EC 2.5.1.3
   4-Methyl-5--2-phosphoethyl-thiazole + 4-Amino-2-methyl-5-diphosphomethylpyrimidine → Thiamine phosphate + PPi  (cytosol)
   Genes: MDA3823989.1 or MDA3823991.1

2. ATP:thiamin-phosphate phosphotransferase, EC 2.7.4.16
   ATP + H+ + Thiamine phosphate → ADP + TPP  (cytosol)
   Genes: MDA3822729.1 or MDA3822621.1

3. thiC (gene name), EC 4.1.99.17
   S-Adenosyl-L-methionine + AIR ⇌ CO + 5'-Deoxyadenosine + Formate + L-Methionine + H+ + 4-Amino-5-phosphomethyl-2-methylpyrimidine  (cytosol)
   Genes: MDA3823992.1

4. thiamine-phosphate diphosphorylase, EC 2.5.1.3
   2-(2-Carboxy-4-methylthiazol-5-yl)ethyl phosphate + 2 H+ + 4-Amino-2-methyl-5-diphosphomethylpyrimidine → CO2 + PPi + Thiamine phosphate  (cytosol)
   Genes: MDA3823989.1 or MDA3823991.1

5. 1-Deoxy-D-xylulose-5-phosphate pyruvate-lyase (carboxylating), EC 2.2.1.7
   Pyruvate + H+ + Glyceraldehyde3-phosphate → CO2 + 1-deoxy-D-xylulose5-phosphate  (cytosol)

Genes: MDA3823989.1, MDA3823991.1, MDA3822729.1, MDA3822621.1, MDA3823992.1

Subsystem: Thiamine metabolism